purine nucleobases degradation I (anaerobic) in an organism or community that the file does not name
Subsystem of GCA_000024265.1 (dienerlab/2026_strain_course), a genome-scale metabolic model of an organism or community that the file does not name. It holds 4 reactions and 3 genes.

reaction | equation | compartment | EC | gene rule | PMID
ATP:acetate phosphotransferase | ATP + Acetate <-> ADP + Acetylphosphate | cytosol | 2.7.2.1 | CP001726_1_1725 | -
Formate:NAD+ oxidoreductase | NAD + Formate -> CO2 + NADH | cytosol | 1.17.1.9 | CP001726_1_1678 | -
ATP:propanoate phosphotransferase | ATP + Propionate <-> ADP + Propionyl phosphate | cytosol | 2.7.2.15, 2.7.2.1 | CP001726_1_1725 | -
5,10-Methenyltetrahydrofolate 5-hydrolase(decyclizing) | H2O + 5-10-Methenyltetrahydrofolate <-> H+ + 10-Formyltetrahydrofolate | cytosol | 3.5.4.9 | CP001726_1_2856 | -

Genes: CP001726_1_1725, CP001726_1_1678, CP001726_1_2856